Model Exported from COBRA Toolbox (emilpaulitz/PCM): MetaCyc:L-threonine biosynthesis
Organism: an organism or community that the file does not name
3 reactions and 3 genes.

reaction | equation | compartment | EC | gene rule | PMID
HSerK_h: H-Ser kinase | Adenosine 5-triphosphate + Homoserine + 0.216762 prot_G00608 -> Adenosine 5-diphosphate + H+, proton + O-Phosphohomoserine | chloroplast | 2.7.1.39 | ATws_4_2G17400 | -
R01466_EXP_1: O-phospho-L-homoserine phosphate-lyase (adding water;L-threonine-forming) | H2O, water + O-Phosphohomoserine + 3.77833 prot_G00047 -> Orthophosphate + L-Threonine | chloroplast | 4.2.3.1 | ATws_4_1G65580 | -
R01466_EXP_2: O-phospho-L-homoserine phosphate-lyase (adding water;L-threonine-forming) | H2O, water + O-Phosphohomoserine + 3.83048 prot_G01096 -> Orthophosphate + L-Threonine | chloroplast | 4.2.3.1 | ATws_4_4G37120 | -

Genes: ATws_4_2G17400, ATws_4_1G65580, ATws_4_4G37120